A KEGG organism pathway
Organism: Brucella melitensis bv. 3 Ether (Prokaryotes > Bacteria > Alphaproteobacteria > Brucella)
The steps and any description are KEGG's general ones. This genome's genes are matched to them by orthology.

## Interactions and regulation (reference wiring, genes placed by orthology)
  Sulfate/Thiosulfate is linked to the complex of cysA + cysW + cysT + DK62_98 [cysP] (relation type not given).
  Orthophosphate is linked to the complex of pstB + pstA + pstC + DK62_1448 [pstS] (relation type not given).
  Lipopolysaccharide is linked to the complex of DK62_882 [wzt] + DK62_881 [wzm] (relation type not given).
  Alkanesulfonate is linked to the complex of DK62_2262 [ssuB]/DK62_3113 [ssuB] + DK62_2261 [ssuC]/DK62_3114 [ssuC] + DK62_2263 [ssuA]/DK62_3115 [ssuA] (relation type not given).
  4-Amino-5-hydroxymethyl-2-methylpyrimidine/N-Formyl-4-amino-5-aminomethyl-2-methylpyrimidine is linked to the complex of DK62_1205 [thiX] + DK62_1203 [thiY] (relation type not given).
  Thiamine is linked to the complex of thiQ + thiP + thiB (relation type not given).
  Fe3+ is linked to the complex of DK62_2722 [afuC]/DK62_2740 [afuC] + DK62_2721 [afuB]/DK62_2742 [afuB] + DK62_2720 [afuA]/DK62_2741 [afuA] (relation type not given).
  Molybdate is linked to the complex of modC + modB + modA (relation type not given).
  L-Cystine is linked to the complex of DK62_2755 [tcyC] + DK62_2756 [tcyB] + DK62_2757 [tcyA] (relation type not given).
  L-Amino acid is linked to the complex of DK62_1620 [aapP]/DK62_659 [aapP] + DK62_660 [aapM] + DK62_662 [aapQ] + DK62_2507 [aapJ]/DK62_663 [aapJ] (relation type not given).
  Lipoprotein is linked to the complex of DK62_584 [lolD] + DK62_585 [lolC_E_F] (relation type not given).
  Mannopine is linked to the complex of DK62_2351 [attB] + DK62_2349 [attA1] + DK62_2352 [attC] + DK62_2350 [attA2] (relation type not given).
  Putrescine is linked to the complex of DK62_1937 [potI] + DK62_1935 [potG] + DK62_1934 [potF] + DK62_1936 [potH] (relation type not given).
  Lipopolysaccharide is linked to the complex of DK62_1253 [lptB] + DK62_719 [lptG] + DK62_718 [lptF] (relation type not given).
  Heme is linked to the complex of ccmA + ccmB + ccmC (relation type not given).
  Maltose/Maltodextrin is linked to DK62_2909 [malK] group (DK62_2909 [malK], DK62_3095 [malK], DK62_1175 [msmX], DK62_2266 [msmX], DK62_2700 [msmX], DK62_2750 [msmX]) (relation type not given).
  Betaine/Choline/L-Proline is linked to the complex of choV/proV + choW/DK62_2705 [proW] + choX/DK62_2706 [proX] (relation type not given).
  Betaine/Choline/L-Proline is linked to the complex of DK62_1193 [opuA] + DK62_1192 [opuBD]/DK62_1194 [opuBD] + DK62_1191 [opuC] (relation type not given).
  Galactose oligosaccharide/Cyclomaltodextrin/Maltodextrin is linked to DK62_2909 [malK] group (relation type not given).
  L-Valine/L-Leucine/L-Isoleucine is linked to the complex of DK62_1775 [livF] group (DK62_1775 [livF], DK62_2219 [livF], DK62_2252 [livF], DK62_2273 [livF], DK62_2499 [livF], DK62_2780 [livF], DK62_3032 [livF]) + DK62_3033 [livG] group (DK62_3033 [livG], DK62_2274 [livG], DK62_1774 [livG], DK62_2220 [livG], DK62_2253 [livG], DK62_2500 [livG], DK62_2782 [livG]) + DK62_1773 [livM] group (DK62_1773 [livM], DK62_2221 [livM], DK62_2255 [livM], DK62_2497 [livM], DK62_2783 [livM]) + DK62_1772 [livH] group (DK62_1772 [livH], DK62_2222 [livH], DK62_2256 [livH], DK62_2276 [livH], DK62_2498 [livH], DK62_2784 [livH]) + DK62_134 [livK] group (DK62_134 [livK], DK62_1390 [livK], DK62_1777 [livK], DK62_1779 [livK], DK62_2223 [livK], DK62_2257 [livK], DK62_2277 [livK], DK62_2501 [livK], DK62_2785 [livK], DK62_3027 [livK], DK62_3034 [livK]) (relation type not given).
  Melibiose/Raffinose/Isomaltotriose is linked to the complex of DK62_1175 [msmX] group (DK62_1175 [msmX], DK62_2266 [msmX], DK62_2700 [msmX], DK62_2750 [msmX]) + DK62_2911 [msmG] + DK62_2912 [msmF] + DK62_2913 [msmE] (relation type not given).
  Mannitol/D-Sorbitol is linked to DK62_2909 [malK] group (relation type not given).
  D-Methionine is linked to the complex of DK62_2494 [metN] + DK62_2493 [metI] + DK62_1413 [metQ]/DK62_2495 [metQ] (relation type not given).
  Sucrose/Maltose/alpha,alpha-Trehalose is linked to DK62_1175 [msmX] group (relation type not given).
  Oligopeptide is linked to the complex of nikE + DK62_2897 [oppC] + DK62_2896 [oppB] + DK62_2894 [oppA]/DK62_2895 [oppA] (relation type not given).
  Dipeptide/Heme/5-Aminolevulinate is linked to the complex of DK62_1961 [dppF] + DK62_1960 [dppD] + DK62_1959 [dppC] + DK62_1958 [dppB] + DK62_1956 [dppA]/DK62_1957 [dppA] (relation type not given).
  alpha,alpha-Trehalose/Maltose is linked to the complex of DK62_2909 [malK]/DK62_3095 [malK] + DK62_3096 [thuG] + DK62_3097 [thuF] + DK62_3098 [thuE] (relation type not given).
  Nickel(2+) is linked to the complex of nikE + nikD + nikC + nikB + nikA (relation type not given).
  Cellobiose is linked to DK62_1175 [msmX] group (relation type not given).
  alpha-1,5-L-Arabinobiose/alpha-1,5-L-Arabinotriose/alpha-1,5-L-Arabinotetraose is linked to DK62_1175 [msmX] group (relation type not given).
  Chitobiose is linked to DK62_1175 [msmX] group (relation type not given).
  Phospholipid is linked to the complex of DK62_403 [mlaF] + DK62_404 [mlaE] + DK62_402 [mlaD] (relation type not given).
  D-Glucose/D-Mannose is linked to the complex of DK62_1175 [msmX] group + DK62_2749 [gtsC] + DK62_2748 [gtsB] + DK62_2747 [gtsA] (relation type not given).
  Adenosine/Inosine/Uridine is linked to the complex of DK62_2237 [bmpA]/DK62_2238 [bmpA]/DK62_2867 [bmpA] + DK62_2241 [nupC]/DK62_2866 [nupC] + DK62_2239 [nupA]/DK62_2864 [nupA] + DK62_2240 [nupB]/DK62_2865 [nupB] (relation type not given).
  Zinc cation is linked to the complex of DK62_2329 [znuC] + DK62_2328 [znuB] + DK62_2330 [znuA] (relation type not given).
  D-Xylose is linked to the complex of xylG/DK62_3134 [xylG] + DK62_2296 [xylH]/DK62_3133 [xylH] + xylF/DK62_3135 [xylF] (relation type not given).
  AI-2/D-Ribose/D-Xylose is linked to the complex of DK62_862 [rbsA] + DK62_2460 [rbsC]/DK62_2461 [rbsC]/DK62_861 [rbsC] + DK62_2458 [rbsB]/DK62_860 [rbsB] (relation type not given).
  Cobalt ion is linked to the complex of cbiQ + DK62_68 [cbiM] + DK62_65 [cbiO] (relation type not given).
  Nickel is linked to the complex of cbiQ + DK62_68 [cbiM] + DK62_65 [cbiO] + DK62_69 [cbiK] (relation type not given).
  Biotin is linked to DK62_1831 [bioY]/DK62_896 [bioY] (relation type not given).
  Erythritol is linked to the complex of ccmA + DK62_2592 [eryF] + DK62_2593 [eryG] (relation type not given).
  Xylitol is linked to the complex of DK62_1913 [xltA] + DK62_1914 [xltB] + DK62_1915 [xltC] (relation type not given).
  Biotin is linked to DK62_1831 [bioY]/DK62_896 [bioY] (relation type not given).
  sn-Glycerol 3-phosphate is linked to the complex of DK62_2775 [ugpC] + DK62_2776 [ugpE] + DK62_2777 [ugpA] + DK62_2778 [ugpB] (relation type not given).

## Genes
  DK62_98: sulfate ABC transporter, sulfate-binding family protein [K02048]
  DK62_1301: sulfate ABC transporter, sulfate-binding family protein [K23163]
  cysT (DK62_1300): sulfate ABC transporter, permease protein CysT [K02046]
  cysT (DK62_99): sulfate ABC transporter, permease protein CysT [K02046]
  cysW (DK62_100): sulfate ABC transporter, permease protein CysW [K02047]
  cysW (DK62_1299): sulfate ABC transporter, permease protein CysW [K02047]
  cysA (DK62_1298): sulfate ABC transporter, ATP-binding family protein [K02045; EC 7.3.2.3]
  DK62_2263: ABC transporter, substrate-binding , aliphatic sulfonates family protein [K15553]
  DK62_3115: NMT1-like family protein [K15553]
  DK62_2261: binding--dependent transport system inner membrane component family protein [K15554]
  DK62_3114: binding--dependent transport system inner membrane component family protein [K15554]
  DK62_2262: ABC transporter family protein [K15555; EC 7.6.2.14]
  DK62_3113: ABC transporter family protein [K15555; EC 7.6.2.14]
  DK62_1203: NMT1-like family protein [K15598]
  DK62_1205: binding--dependent transport system inner membrane component family protein [K15599]
  modA (DK62_2164): molybdate ABC transporter, periplasmic molybdate-binding protein [K02020]
  modB (DK62_2163): molybdate ABC transporter, permease protein [K02018]
  modC (DK62_2162): molybdate ABC transporter, ATP-binding protein [K02017; EC 7.3.2.5]
  DK62_2720: bacterial extracellular solute-binding family protein [K02012]
  DK62_2741: bacterial extracellular solute-binding family protein [K02012]
  DK62_2721: binding--dependent transport system inner membrane component family protein [K02011]
  DK62_2742: binding--dependent transport system inner membrane component family protein [K02011]
  DK62_2722: ABC transporter family protein [K02010; EC 7.2.2.7]
  DK62_2740: ABC transporter family protein [K02010; EC 7.2.2.7]
  thiB (DK62_1798): thiamin/thiamine pyrophosphate ABC transporter, thiamin/thiamine pyrophospate-binding protein [K02064]
  thiP (DK62_1797): thiamine/thiamine pyrophosphate ABC transporter, permease protein [K02063]
  thiQ (DK62_1796): thiamine ABC transporter, ATP-binding protein [K02062; EC 7.6.2.15]
  DK62_1934: bacterial extracellular solute-binding family protein [K11073]
  DK62_1937: binding--dependent transport system inner membrane component family protein [K11074]
  DK62_1936: binding--dependent transport system inner membrane component family protein [K11075]
  DK62_1935: polyamine ABC transporter, ATP-binding family protein [K11076; EC 7.6.2.16]
  DK62_2352: bacterial extracellular solute-binding family protein [K11077]
  DK62_2351: binding--dependent transport system inner membrane component family protein [K11078]
  DK62_2350: binding--dependent transport system inner membrane component family protein [K11079]
  DK62_2349: ABC transporter family protein [K11080]
  choX (DK62_1964): choline ABC transporter, periplasmic binding family protein [K02002]
  DK62_2706: substrate binding domain of ABC-type glycine betaine transport system family protein [K02002]
  choW (DK62_1963): choline ABC transporter, permease protein [K02001]
  DK62_2705: binding--dependent transport system inner membrane component family protein [K02001]
  choV (DK62_1962): choline ABC transporter, ATP-binding protein [K02000; EC 7.6.2.9]
  proV (DK62_2704): glycine betaine/L-proline transport ATP binding subunit [K02000; EC 7.6.2.9]
  DK62_1191: substrate binding domain of ABC-type glycine betaine transport system family protein [K05845]
  DK62_1192: putative osmoprotectant uptake system permease protein yehY [K05846]
  DK62_1194: binding--dependent transport system inner membrane component family protein [K05846]
  DK62_1193: ABC transporter family protein [K05847; EC 7.6.2.9]
  DK62_2909: ABC transporter family protein [K10111; EC 7.5.2.-]
  DK62_3095: ABC transporter family protein [K10111; EC 7.5.2.-]
  DK62_1175: ABC transporter family protein [K10112; EC 7.5.2.-]
  DK62_2266: ABC transporter family protein [K10112; EC 7.5.2.-]
  DK62_2700: ABC transporter family protein [K10112; EC 7.5.2.-]
  DK62_2750: ABC transporter family protein [K10112; EC 7.5.2.-]
  DK62_2913: bacterial extracellular solute-binding family protein [K10117]
  DK62_2912: binding--dependent transport system inner membrane component family protein [K10118]
  DK62_2911: binding--dependent transport system inner membrane component family protein [K10119]
  DK62_3098: bacterial extracellular solute-binding family protein [K10236]
  DK62_3097: binding--dependent transport system inner membrane component family protein [K10237]
  DK62_3096: binding--dependent transport system inner membrane component family protein [K10238]
  sbpA (DK62_2518): multiple sugar-binding periplasmic protein sbpA [K10546]
  DK62_2520: branched-chain amino acid transport system / permease component family protein [K10547]
  DK62_2519: ABC transporter family protein [K10548; EC 7.5.2.-]
  DK62_402: mce related family protein [K02067]
  DK62_404: STAS domain protein [K02066]
  DK62_403: ABC transporter family protein [K02065]
  DK62_2237: basic membrane family protein [K07335]
  DK62_2238: basic membrane family protein [K07335]
  DK62_2867: basic membrane family protein [K07335]
  DK62_2240: branched-chain amino acid transport system / permease component family protein [K23535]
  DK62_2865: branched-chain amino acid transport system / permease component family protein [K23535]
  DK62_2241: branched-chain amino acid transport system / permease component family protein [K23536]
  DK62_2866: branched-chain amino acid transport system / permease component family protein [K23536]
  DK62_2239: ABC transporter family protein [K23537]
  DK62_2864: ABC transporter family protein [K23537]
  DK62_2747: putative sugar-binding periplasmic protein [K17315]
  DK62_2748: binding--dependent transport system inner membrane component family protein [K17316]
  DK62_2749: binding--dependent transport system inner membrane component family protein [K17317]
  DK62_2458: periplasmic binding s and sugar binding domain of LacI family protein [K10439]
  DK62_860: periplasmic binding s and sugar binding domain of LacI family protein [K10439]
  DK62_2460: branched-chain amino acid transport system / permease component family protein [K10440]
  DK62_2461: branched-chain amino acid transport system / permease component family protein [K10440]
  DK62_861: branched-chain amino acid transport system / permease component family protein [K10440]
  DK62_862: ABC transporter family protein [K10441; EC 7.5.2.7]
  xylF (DK62_2298): D-xylose ABC transporter, D-xylose-binding protein [K10543]
  DK62_3135: periplasmic binding s and sugar binding domain of LacI family protein [K10543]
  DK62_2296: branched-chain amino acid transport system / permease component family protein [K10544]
  DK62_3133: branched-chain amino acid transport system / permease component family protein [K10544]
  xylG (DK62_2297): D-xylose ABC transporter, ATP-binding protein [K10545; EC 7.5.2.10]
  DK62_3134: ABC transporter family protein [K10545; EC 7.5.2.10]
  DK62_2593: periplasmic binding s and sugar binding domain of LacI family protein [K17202]
  DK62_2592: branched-chain amino acid transport system / permease component family protein [K17203]
  ccmA (DK62_2591): heme ABC exporter, ATP-binding protein CcmA [K17204]
  DK62_1915: periplasmic binding s and sugar binding domain of LacI family protein [K17205]
  DK62_1914: branched-chain amino acid transport system / permease component family protein [K17206]
  DK62_1913: ABC transporter family protein [K17207]
  DK62_2778: bacterial extracellular solute-binding family protein [K05813]
  DK62_2777: binding--dependent transport system inner membrane component family protein [K05814]
  DK62_2776: binding--dependent transport system inner membrane component family protein [K05815]
  DK62_2775: ABC transporter family protein [K05816; EC 7.6.2.10]
  DK62_1448: PBP superfamily domain protein [K02040]
  pstC (DK62_1447): phosphate ABC transporter, permease protein PstC [K02037]
  pstA (DK62_1446): phosphate ABC transporter, permease protein PstA [K02038]
  pstB (DK62_1445): phosphate ABC transporter, ATP-binding protein [K02036; EC 7.3.2.1]
  DK62_2507: bacterial extracellular solute-binding s, 3 family protein [K09969]
  DK62_663: bacterial extracellular solute-binding s, 3 family protein [K09969]
  DK62_662: amino ABC transporter, permease , 3-TM region, His/Glu/Gln/Arg/opine family domain protein [K09970]
  DK62_660: amino ABC transporter, permease , 3-TM region, His/Glu/Gln/Arg/opine family domain protein [K09971]
  DK62_1620: ABC transporter family protein [K09972; EC 7.4.2.1]
  DK62_659: ABC transporter family protein [K09972; EC 7.4.2.1]
  DK62_2757: bacterial extracellular solute-binding s, 3 family protein [K02424]
  DK62_2756: amino ABC transporter, permease , 3-TM region, His/Glu/Gln/Arg/opine family domain protein [K10009]
  DK62_2755: ABC transporter family protein [K10010; EC 7.4.2.1]
  DK62_134: receptor ligand binding region family protein [K01999]
  DK62_1390: receptor ligand binding region family protein [K01999]
  DK62_1777: receptor ligand binding region family protein [K01999]
  DK62_1779: receptor ligand binding region family protein [K01999]
  DK62_2223: periplasmic binding domain protein [K01999]
  DK62_2257: receptor ligand binding region family protein [K01999]
  DK62_2277: periplasmic binding domain protein [K01999]
  DK62_2501: periplasmic binding domain protein [K01999]
  DK62_2785: receptor ligand binding region family protein [K01999]
  DK62_3027: receptor ligand binding region family protein [K01999]
  DK62_3034: receptor ligand binding region family protein [K01999]
  DK62_1772: branched-chain amino acid transport system / permease component family protein [K01997]
  DK62_2222: branched-chain amino acid transport system / permease component family protein [K01997]
  DK62_2256: branched-chain amino acid transport system / permease component family protein [K01997]
  DK62_2276: branched-chain amino acid transport system / permease component family protein [K01997]
  DK62_2498: branched-chain amino acid transport system / permease component family protein [K01997]
  DK62_2784: branched-chain amino acid transport system / permease component family protein [K01997]
  DK62_3033: branched-chain amino acid transport system / permease component family protein [K01995]
  DK62_1773: branched-chain amino acid transport system / permease component family protein [K01998]
  DK62_2221: branched-chain amino acid transport system / permease component family protein [K01998]
  DK62_2255: branched-chain amino acid transport system / permease component family protein [K01998]
  DK62_2274: branched-chain amino acid transport system / permease component family protein [K01995]
  DK62_2497: branched-chain amino acid transport system / permease component family protein [K01998]
  DK62_2783: branched-chain amino acid transport system / permease component family protein [K01998]
  DK62_1774: ABC transporter family protein [K01995]
  DK62_2220: ABC transporter family protein [K01995]
  DK62_2253: ABC transporter family protein [K01995]
  DK62_2500: ABC transporter family protein [K01995]
  DK62_2782: ABC transporter family protein [K01995]
  DK62_1775: ABC transporter family protein [K01996]
  DK62_2219: ABC transporter family protein [K01996]
  DK62_2252: ABC transporter family protein [K01996]
  DK62_2273: ABC transporter family protein [K01996]
  DK62_2499: ABC transporter family protein [K01996]
  DK62_2780: ABC transporter family protein [K01996]
  DK62_3032: ABC transporter family protein [K01996]
  DK62_1413: lipo, YaeC family protein [K02073]
  DK62_2495: lipo, YaeC family protein [K02073]
  DK62_2493: binding--dependent transport system inner membrane component family protein [K02072]
  DK62_2494: ABC transporter family protein [K02071]
  DK62_2894: bacterial extracellular solute-binding s, 5 Middle family protein [K15580]
  DK62_2895: bacterial extracellular solute-binding s, 5 Middle family protein [K15580]
  DK62_2896: binding--dependent transport system inner membrane component family protein [K15581]
  DK62_2897: binding--dependent transport system inner membrane component family protein [K15582]
  nikE (DK62_2898): nickel import ATP-binding protein NikE [K10823, K15583]
  DK62_1956: bacterial extracellular solute-binding s, 5 Middle family protein [K12368]
  DK62_1957: bacterial extracellular solute-binding s, 5 Middle family protein [K12368]
  DK62_1958: binding--dependent transport system inner membrane component family protein [K12369]
  DK62_1959: binding--dependent transport system inner membrane component family protein [K12370]
  DK62_1960: ABC transporter family protein [K12371]
  DK62_1961: ABC transporter family protein [K12372]
  nikA (DK62_2644): nickel ABC transporter, nickel/metallophore periplasmic binding protein [K15584]
  nikB (DK62_2645): nickel ABC transporter, permease subunit NikB [K15585]
  nikC (DK62_2646): nickel ABC transporter, permease subunit NikC [K15586]
  nikD (DK62_2647): nickel import ATP-binding protein NikD [K15587; EC 7.2.2.11]
  nikE (DK62_2648): nickel import ATP-binding protein NikE [K10824; EC 7.2.2.11]
  DK62_1392: bacterial extracellular solute-binding s, 5 Middle family protein [K13893]
  DK62_1393: bacterial extracellular solute-binding s, 5 Middle family protein [K13893]
  DK62_1394: binding--dependent transport system inner membrane component family protein [K13894]
  DK62_1395: binding--dependent transport system inner membrane component family protein [K13895]
  nikE (DK62_1396): nickel import ATP-binding protein NikE [K13896]
  DK62_2330: periplasmic solute binding family protein [K09815]
  DK62_2328: ABC 3 transport family protein [K09816]
  DK62_2329: ABC transporter family protein [K09817; EC 7.2.2.20]
  DK62_68: cobalt uptake substrate-specific transmembrane region family protein [K02007]
  cbiQ (DK62_66): cobalt ABC transporter, permease protein CbiQ [K02008]
  DK62_65: ABC transporter family protein [K02006]
  DK62_69: hypothetical protein [K10094]
  DK62_67: putative cobalamin biosynthesis CbiM protein [K16915]
  DK62_1831: bioY family protein [K03523]
  DK62_896: bioY family protein [K03523]
  DK62_881: ABC-2 type transporter family protein [K09690]
  DK62_882: ABC transporter family protein [K09691; EC 7.5.2.14]
  DK62_585: liporeleasing system, transmembrane , LolC/E family protein [K09808]
  DK62_584: ABC transporter family protein [K09810; EC 7.6.2.-]
  ccmD (DK62_1310): heme exporter protein CcmD [K02196]
  ccmC (DK62_1311): heme exporter CcmC family protein [K02195]
  ccmB (DK62_1312): heme exporter protein CcmB [K02194]
  ccmA (DK62_1313): heme ABC exporter, ATP-binding protein CcmA [K02193; EC 7.6.2.5]
  DK62_718: putative permease YjgP/YjgQ family protein [K07091]
  DK62_719: putative permease YjgP/YjgQ family protein [K11720]
  DK62_1253: ABC transporter family protein [K06861; EC 7.5.2.5]
  DK62_3122: ABC-2 transporter family protein [K19341]
  DK62_3123: ABC transporter family protein [K19340]
  DK62_1585: putative cell division protein FtsX [K09811]
  ftsE (DK62_1584): cell division ATP-binding protein FtsE [K09812]
  DK62_2407: ABC transporter family protein [K11085; EC 7.5.2.6]
  DK62_956: ABC transporter family protein [K24821]
  DK62_1994: ABC transporter family protein [K18893]
  cydC (DK62_2920): thiol reductant ABC exporter, CydC subunit [K16012]
  cydD (DK62_2921): thiol reductant ABC exporter, CydD subunit [K16013]
  DK62_1873: ABC transporter family protein [K05685; EC 7.6.2.-]
  DK62_1874: ftsX-like permease family protein [K05685; EC 7.6.2.-]
  DK62_2043: ABC transporter transmembrane region 2 family protein [K02471]

This pathway is ABC transporters - Brucella melitensis bv. 3 Ether.
KEGG pathway bmee02010
Class: Environmental Information Processing > Membrane transport

The ATP-binding cassette (ABC) transporters form one of the largest known protein families, and are widespread in bacteria, archaea, and eukaryotes. They couple ATP hydrolysis to active transport of a wide variety of substrates such as ions, sugars, lipids, sterols, peptides, proteins, and drugs. The structure of a prokaryotic ABC transporter usually consists of three components; typically two integral membrane proteins each having six transmembrane segments, two peripheral proteins that bind and hydrolyze ATP, and a periplasmic (or lipoprotein) substrate-binding protein. Many of the genes for the three components form operons as in fact observed in many bacterial and archaeal genomes. On the other hand, in a typical eukaryotic ABC transporter, the membrane spanning protein and the ATP-binding protein are fused, forming a multi-domain protein with the membrane-spanning domain (MSD) and the nucleotide-binding domain (NBD).
